Nicotinate and nicotinamide metabolism in Leptospira borgpetersenii serovar Hardjo-bovis str. L550
Subsystem of KBase model GCF_000013945.1, a genome-scale metabolic model of Leptospira borgpetersenii serovar Hardjo-bovis str. L550. It holds 9 reactions and 8 genes.
The model file names no subsystems; reactions are grouped by the subsystem or pathway that their identifiers have in BiGG, VMH, KEGG or MetaCyc, so a group may be only a fragment of its pathway.

1. NADPH:NAD+ oxidoreductase (B-specific), EC 1.6.1.1, 1.6.1.2, 1.6.1.3
   NAD + NADPH <=> NADH + NADP  (cytosol)
   Genes: (LBL_RS16660 and LBL_RS01970) or LBL_RS01965
   KEGG R00112

2. L-aspartate:oxygen oxidoreductase, EC 1.4.3.16
   O2 + L-Aspartate => H2O2 + H+ + Iminoaspartate  (cytosol)
   Genes: LBL_RS10670
   KEGG R00481

3. glycerone phosphate:iminosuccinate alkyltransferase (cyclizing), EC 2.5.1.72
   Glycerone-phosphate + Iminoaspartate => 2 H2O + Phosphate + Quinolinate  (cytosol)
   Genes: LBL_RS15340
   KEGG R04292

4. Nicotinate-nucleotide:pyrophosphate phosphoribosyltransferase (carboxylating), EC 2.4.2.19
   H+ + PRPP + Quinolinate => CO2 + PPi + Nicotinate ribonucleotide  (cytosol)
   Genes: LBL_RS12460
   KEGG R03348

5. ATP:nicotinamide-nucleotide adenylyltransferase, EC 2.7.7.1, 2.7.7.18
   ATP + Nicotinate ribonucleotide <=> PPi + Deamido-NAD  (cytosol)
   Genes: LBL_RS03405
   KEGG R03005

6. Deamido-NAD+:L-glutamine amido-ligase (AMP-forming), EC 6.3.5.1
   H2O + ATP + L-Glutamine + Deamido-NAD => NAD + PPi + AMP + L-Glutamate + 2 H+  (cytosol)
   Genes: LBL_RS05285
   KEGG R00257

7. deamido-NAD+:ammonia ligase (AMP-forming), EC 6.3.1.5, 6.3.5.1
   ATP + NH3 + Deamido-NAD => NAD + PPi + AMP + 2 H+  (cytosol)
   Genes: LBL_RS05285
   KEGG R00189

8. Nicotinate D-ribonucleotide:diphosphate phosphoribosyltransferase, EC 2.4.2.11
   PRPP + Niacin => PPi + Nicotinate ribonucleotide  (cytosol)
   KEGG R01724

9. ATP:NAD+ 2'-phosphotransferase, EC 2.7.1.23
   ATP + NAD => NADP + ADP + H+  (cytosol)
   KEGG R00104

Genes: LBL_RS15340, LBL_RS05285, LBL_RS12460, LBL_RS03405, LBL_RS16660, LBL_RS01970, LBL_RS01965, LBL_RS10670